A KEGG organism pathway
Organism: Dokdonia sp. Dokd-P16 (Prokaryotes > Bacteria > Bacteroidota > Dokdonia)
The steps and any description are KEGG's general ones. This genome's genes are matched to them by orthology.

Reaction sequence 1
(1) Chorismate => Anthranilate. Chorismate + Ammonia <=> Anthranilate + Pyruvate + H2O (R00985, EC 4.1.3.27). Catalysed by anthranilate synthase component I: DCS32_01920; anthranilate synthase component II: DCS32_01925. Alternatively: Chorismate + L-Glutamine <=> Anthranilate + Pyruvate + L-Glutamate (R00986, EC 4.1.3.27). Catalysed by anthranilate synthase component I: DCS32_01920; anthranilate synthase component II: DCS32_01925.
(2) Anthranilate <=> N-(5-Phospho-D-ribosyl)anthranilate. N-(5-Phospho-D-ribosyl)anthranilate + Diphosphate <=> Anthranilate + 5-Phospho-alpha-D-ribose 1-diphosphate (R01073, EC 2.4.2.18). Catalysed by anthranilate phosphoribosyltransferase: trpD (DCS32_01935).
(3) N-(5-Phospho-D-ribosyl)anthranilate <=> 1-(2-Carboxyphenylamino)-1-deoxy-D-ribulose 5-phosphate (R03509, EC 5.3.1.24). Catalysed by phosphoribosylanthranilate isomerase: DCS32_01950.
(4) 1-(2-Carboxyphenylamino)-1-deoxy-D-ribulose 5-phosphate <=> Indoleglycerol phosphate. 1-(2-Carboxyphenylamino)-1-deoxy-D-ribulose 5-phosphate <=> Indoleglycerol phosphate + CO2 + H2O (R03508, EC 4.1.1.48). Catalysed by indole-3-glycerol phosphate synthase: DCS32_01940.
(5) Indoleglycerol phosphate <=> L-Tryptophan. L-Serine + Indoleglycerol phosphate <=> L-Tryptophan + D-Glyceraldehyde 3-phosphate + H2O (R02722, EC 4.2.1.20). Catalysed by tryptophan synthase alpha chain: DCS32_01965; tryptophan synthase beta chain: trpB (DCS32_01955).

Reaction sequence 2 (genes listed for only part of it)
(1) Phosphoenolpyruvate + D-Erythrose 4-phosphate => 2-Dehydro-3-deoxy-D-arabino-heptonate 7-phosphate. Reaction R01826. No gene is listed for this step.
(2) 2-Dehydro-3-deoxy-D-arabino-heptonate 7-phosphate => 3-Dehydroquinate. 2-Dehydro-3-deoxy-D-arabino-heptonate 7-phosphate <=> 3-Dehydroquinate + Orthophosphate (R03083, EC 4.2.3.4). Catalysed by 3-dehydroquinate synthase: aroB (DCS32_00505).
(3) 3-Dehydroquinate <=> 3-Dehydroshikimate. 3-Dehydroquinate <=> 3-Dehydroshikimate + H2O (R03084, EC 4.2.1.10). Catalysed by 3-dehydroquinate dehydratase II: aroQ (DCS32_10755).
(4) 3-Dehydroshikimate <=> Shikimate. Reaction R02413. No gene is listed for this step.
(5) Shikimate => Shikimate 3-phosphate. ATP + Shikimate <=> ADP + Shikimate 3-phosphate (R02412, EC 2.7.1.71). Catalysed by shikimate kinase: DCS32_02065.
(6) Shikimate 3-phosphate <=> 5-O-(1-Carboxyvinyl)-3-phosphoshikimate. Phosphoenolpyruvate + Shikimate 3-phosphate <=> Orthophosphate + 5-O-(1-Carboxyvinyl)-3-phosphoshikimate (R03460, EC 2.5.1.19). Catalysed by 3-phosphoshikimate 1-carboxyvinyltransferase: DCS32_09595.
(7) 5-O-(1-Carboxyvinyl)-3-phosphoshikimate => Chorismate. 5-O-(1-Carboxyvinyl)-3-phosphoshikimate <=> Chorismate + Orthophosphate (R01714, EC 4.2.3.5). Catalysed by chorismate synthase: DCS32_12045.

Reaction sequence 3
(1) Chorismate <=> Prephenate (R01715, EC 5.4.99.5). Catalysed by chorismate mutase: DCS32_09560.
(2) Prephenate => Phenylpyruvate. Prephenate <=> Phenylpyruvate + H2O + CO2 (R01373, EC 4.2.1.51). Catalysed by prephenate dehydratase: DCS32_09545.
(3) Phenylpyruvate <=> L-Phenylalanine. L-Phenylalanine + 2-Oxoglutarate <=> Phenylpyruvate + L-Glutamate (R00694, EC 2.6.1.1, 2.6.1.9). Catalysed by aspartate aminotransferase: DCS32_02500, DCS32_02920; histidinol-phosphate aminotransferase: hisC (DCS32_14515).

Reaction sequence 4
(1) Chorismate <=> Prephenate. Reaction R01715 (DCS32_09560), as in step 1 of reaction sequence 3.
(2) Prephenate <=> 3-(4-Hydroxyphenyl)pyruvate. Prephenate + NAD+ <=> 3-(4-Hydroxyphenyl)pyruvate + CO2 + NADH + H+ (R01728, EC 1.3.1.12). Catalysed by prephenate dehydrogenase: DCS32_09555.
(3) 3-(4-Hydroxyphenyl)pyruvate <=> L-Tyrosine. L-Tyrosine + 2-Oxoglutarate <=> 3-(4-Hydroxyphenyl)pyruvate + L-Glutamate (R00734, EC 2.6.1.1, 2.6.1.9). Catalysed by aspartate aminotransferase: DCS32_02500, DCS32_02920; histidinol-phosphate aminotransferase: hisC.

Further reactions
L-Arogenate => L-Phenylalanine. L-Arogenate <=> L-Phenylalanine + H2O + CO2 (R00691, EC 4.2.1.51). Catalysed by prephenate dehydratase: DCS32_09545.
Indoleglycerol phosphate <=> Indole. Indoleglycerol phosphate <=> Indole + D-Glyceraldehyde 3-phosphate (R02340, EC 4.2.1.20). Catalysed by tryptophan synthase alpha chain: DCS32_01965; tryptophan synthase beta chain: trpB.
Indole => L-Tryptophan. L-Serine + Indole <=> L-Tryptophan + H2O (R00674, EC 4.2.1.20). Catalysed by tryptophan synthase alpha chain: DCS32_01965; tryptophan synthase beta chain: trpB.
L-Phenylalanine => L-Tyrosine. Tetrahydrobiopterin + L-Phenylalanine + Oxygen <=> Dihydrobiopterin + L-Tyrosine + H2O (R01795, EC 1.14.16.1). Catalysed by phenylalanine-4-hydroxylase: DCS32_03885.

This pathway is Phenylalanine, tyrosine and tryptophan biosynthesis - Dokdonia sp. Dokd-P16.
KEGG pathway dod00400
Class: Metabolism > Amino acid metabolism

Modules complete in this genome
Tryptophan biosynthesis, chorismate => tryptophan (M00023)
